Cardiolipin Biosynthesis CL(18:1(11Z)/18:1(9Z)/18:1(11Z)/18:1(9Z)) (SMP0070502, PW071518)

Organism: Mus musculus
Category: Metabolic

Summary:
Cardiolipin (CL) is an important component of the inner mitochondrial membrane where it constitutes about 20% of the total lipid composition. It is essential for the optimal function of numerous enzymes that are involved in mitochondrial energy metabolism (Wikipedia). Cardiolipin biosynthesis occurs mainly in the mitochondria, but there also exists an alternative synthesis route for CDP-diacylglycerol that takes place in the endoplasmic reticulum. This second route may supplement this pathway. All membrane-localized enzymes are coloured dark green in the image. First, dihydroxyacetone phosphate (or glycerone phosphate) from glycolysis is used by the cytosolic enzyme glycerol-3-phosphate dehydrogenase [NAD(+)] to synthesize sn-glycerol 3-phosphate. Second, the mitochondrial outer membrane enzyme glycerol-3-phosphate acyltransferase esterifies an acyl-group to the sn-1 position of sn-glycerol 3-phosphate to form 1-acyl-sn-glycerol 3-phosphate (lysophosphatidic acid or LPA). Third, the enzyme 1-acyl-sn-glycerol-3-phosphate acyltransferase converts LPA into phosphatidic acid (PA or 1,2-diacyl-sn-glycerol 3-phosphate) by esterifying an acyl-group to the sn-2 position of the glycerol backbone. PA is then transferred to the inner mitochondrial membrane to continue cardiolipin synthesis. Fourth, magnesium-dependent phosphatidate cytidylyltransferase catalyzes the conversion of PA into CDP-diacylglycerol. Fifth, CDP-diacylglycerol--glycerol-3-phosphate 3-phosphatidyltransferase synthesizes phosphatidylglycerophosphate (PGP). Sixth, phosphatidylglycerophosphatase and protein-tyrosine phosphatase dephosphorylates PGP to form phosphatidylglycerol (PG). Last, cardiolipin synthase catalyzes the synthesis of cardiolipin by transferring a phosphatidyl group from a second CDP-diacylglycerol to PG. It requires a divalent metal cation cofactor.

Steps:
1. NADH + Dihydroxyacetone phosphate + Hydrogen Ion => NAD + Glycerol 3-phosphate; catalyst: Glycerol-3-phosphate dehydrogenase [NAD(+)], cytoplasmic (Gpd1)
2. Glycerol 3-phosphate + cis-Vaccenoyl-CoA => Coenzyme A + LPA(18:1(11Z)/0:0); catalyst: Glycerol-3-phosphate acyltransferase 1, mitochondrial (Gpam)
3. Oleoyl-CoA + LPA(18:1(11Z)/0:0) => Coenzyme A + PA(18:1(11Z)/18:1(9Z)); catalyst: 1-acyl-sn-glycerol-3-phosphate acyltransferase epsilon (Agpat5)
4. Transport: PA(18:1(11Z)/18:1(9Z)) [Mitochondrial Outer Membrane] => PA(18:1(11Z)/18:1(9Z)) [Mitochondrial Inner Membrane]
5. Cytidine triphosphate + PA(18:1(11Z)/18:1(9Z)) => CDP-DG(18:1(11Z)/18:1(9Z)) + Pyrophosphate; catalyst: Phosphatidate cytidylyltransferase 2 (Cds2); EC 2.7.7.41
6. CDP-DG(18:1(11Z)/18:1(9Z)) + Glycerol 3-phosphate => Cytidine monophosphate + PGP(18:1(11Z)/18:1(9Z)); catalyst: CDP-diacylglycerol--glycerol-3-phosphate 3-phosphatidyltransferase, mitochondrial (Pgs1); EC 2.7.8.5
7. PGP(18:1(11Z)/18:1(9Z)) + Water => PG(18:1(11Z)/18:1(9Z)) + Phosphate; catalyst: Phosphatidylglycerophosphatase and protein-tyrosine phosphatase 1 (Ptpmt1)
8. CDP-DG(18:1(11Z)/18:1(9Z)) + PG(18:1(11Z)/18:1(9Z)) => Cytidine monophosphate + CL(18:1(11Z)/18:1(9Z)/18:1(11Z)/18:1(9Z)); catalyst: Cardiolipin synthase (CMP-forming) (Crls1)

Linked pathways:
Glycolysis via Dihydroxyacetone phosphate

Proteins:
Glycerol-3-phosphate acyltransferase 1, mitochondrial (Gpam, Q61586); Phosphatidylglycerophosphatase and protein-tyrosine phosphatase 1 (Ptpmt1, Q66GT5); CDP-diacylglycerol--glycerol-3-phosphate 3-phosphatidyltransferase, mitochondrial (Pgs1, Q8BHF7); Phosphatidate cytidylyltransferase 2 (Cds2, Q99L43); 1-acyl-sn-glycerol-3-phosphate acyltransferase epsilon (Agpat5, Q9D1E8); Cardiolipin synthase (CMP-forming) (Crls1, Q80ZM8); Glycerol-3-phosphate dehydrogenase [NAD(+)], cytoplasmic (Gpd1, P13707)

Metabolites:
CDP-DG(18:1(11Z)/18:1(9Z)); CL(18:1(11Z)/18:1(9Z)/18:1(11Z)/18:1(9Z)); Coenzyme A; Cytidine monophosphate; Cytidine triphosphate; Dihydroxyacetone phosphate; Glycerol 3-phosphate; Hydrogen Ion; LPA(18:1(11Z)/0:0); NAD; NADH; Oleoyl-CoA; PA(18:1(11Z)/18:1(9Z)); PG(18:1(11Z)/18:1(9Z)); PGP(18:1(11Z)/18:1(9Z)); Phosphate; Pyrophosphate; Water; cis-Vaccenoyl-CoA